Purine metabolism - Bacillus thuringiensis HD1011
KEGG pathway btw00230
Organism: Bacillus thuringiensis HD1011 (Prokaryotes > Bacteria > Bacilli > Bacillus)
Projected from a reference pathway through KEGG orthologs, so not all of it need apply to this organism.
Class: Metabolism > Nucleotide metabolism

De novo purine biosynthesis, PRPP + glutamine => IMP (module M00048, complete in this genome)
1. 5-Phospho-alpha-D-ribose 1-diphosphate + L-Glutamine => 5-Phosphoribosylamine. 5-Phosphoribosylamine + Diphosphate + L-Glutamate <=> L-Glutamine + 5-Phospho-alpha-D-ribose 1-diphosphate + H2O (R01072, EC 2.4.2.14). Catalysed by amidophosphoribosyltransferase: purF (BF38_1580).
2. 5-Phosphoribosylamine => 5'-Phosphoribosylglycinamide. ATP + 5-Phosphoribosylamine + Glycine <=> ADP + Orthophosphate + 5'-Phosphoribosylglycinamide (R04144, EC 6.3.4.13). Catalysed by phosphoribosylamine---glycine ligase: BF38_1584.
3. 5'-Phosphoribosylglycinamide => 5'-Phosphoribosyl-N-formylglycinamide. 10-Formyltetrahydrofolate + 5'-Phosphoribosylglycinamide <=> Tetrahydrofolate + 5'-Phosphoribosyl-N-formylglycinamide (R04325, EC 2.1.2.2). Catalysed by phosphoribosylglycinamide formyltransferase 1: purN (BF38_1582).
4. 5'-Phosphoribosyl-N-formylglycinamide => 2-(Formamido)-N1-(5'-phosphoribosyl)acetamidine. ATP + 5'-Phosphoribosyl-N-formylglycinamide + L-Glutamine + H2O <=> ADP + Orthophosphate + 2-(Formamido)-N1-(5'-phosphoribosyl)acetamidine + L-Glutamate (R04463, EC 6.3.5.3). Catalysed by phosphoribosylformylglycinamidine synthase subunit PurS: purS (BF38_1577); phosphoribosylformylglycinamidine synthase subunit PurQ / glutaminase: purQ (BF38_1578); phosphoribosylformylglycinamidine synthase subunit PurL: purL (BF38_1579).
5. 2-(Formamido)-N1-(5'-phosphoribosyl)acetamidine => Aminoimidazole ribotide. ATP + 2-(Formamido)-N1-(5'-phosphoribosyl)acetamidine <=> ADP + Orthophosphate + Aminoimidazole ribotide (R04208, EC 6.3.3.1). Catalysed by phosphoribosylformylglycinamidine cyclo-ligase: purM (BF38_1581).
6. Aminoimidazole ribotide => 5-Carboxyamino-1-(5-phospho-D-ribosyl)imidazole. ATP + Aminoimidazole ribotide + HCO3- <=> ADP + Orthophosphate + 5-Carboxyamino-1-(5-phospho-D-ribosyl)imidazole (R07404, EC 6.3.4.18). Catalysed by 5-(carboxyamino)imidazole ribonucleotide synthase: purK (BF38_1574).
7. 5-Carboxyamino-1-(5-phospho-D-ribosyl)imidazole <=> 1-(5-Phospho-D-ribosyl)-5-amino-4-imidazolecarboxylate (R07405, EC 5.4.99.18). Catalysed by 5-(carboxyamino)imidazole ribonucleotide mutase: purE (BF38_1573).
8. 1-(5-Phospho-D-ribosyl)-5-amino-4-imidazolecarboxylate <=> 1-(5'-Phosphoribosyl)-5-amino-4-(N-succinocarboxamide)-imidazole. ATP + 1-(5-Phospho-D-ribosyl)-5-amino-4-imidazolecarboxylate + L-Aspartate <=> ADP + Orthophosphate + 1-(5'-Phosphoribosyl)-5-amino-4-(N-succinocarboxamide)-imidazole (R04591, EC 6.3.2.6). Catalysed by phosphoribosylaminoimidazole-succinocarboxamide synthase: purC (BF38_1576).
9. 1-(5'-Phosphoribosyl)-5-amino-4-(N-succinocarboxamide)-imidazole <=> 1-(5'-Phosphoribosyl)-5-amino-4-imidazolecarboxamide. 1-(5'-Phosphoribosyl)-5-amino-4-(N-succinocarboxamide)-imidazole <=> Fumarate + 1-(5'-Phosphoribosyl)-5-amino-4-imidazolecarboxamide (R04559, EC 4.3.2.2). Catalysed by adenylosuccinate lyase: purB (BF38_1575).
10. 1-(5'-Phosphoribosyl)-5-amino-4-imidazolecarboxamide => 1-(5'-Phosphoribosyl)-5-formamido-4-imidazolecarboxamide. 10-Formyltetrahydrofolate + 1-(5'-Phosphoribosyl)-5-amino-4-imidazolecarboxamide <=> Tetrahydrofolate + 1-(5'-Phosphoribosyl)-5-formamido-4-imidazolecarboxamide (R04560, EC 2.1.2.3). Catalysed by phosphoribosylaminoimidazolecarboxamide formyltransferase / IMP cyclohydrolase: purH (BF38_1583).
11. 1-(5'-Phosphoribosyl)-5-formamido-4-imidazolecarboxamide <=> IMP. IMP + H2O <=> 1-(5'-Phosphoribosyl)-5-formamido-4-imidazolecarboxamide (R01127, EC 3.5.4.10). Catalysed by phosphoribosylaminoimidazolecarboxamide formyltransferase / IMP cyclohydrolase: purH.

Guanine ribonucleotide biosynthesis, IMP => GDP,GTP (module M00050, complete in this genome)
1. IMP => Xanthosine 5'-phosphate. IMP + NAD+ + H2O <=> Xanthosine 5'-phosphate + NADH + H+ (R01130, EC 1.1.1.205). Catalysed by IMP dehydrogenase: guaB (BF38_1225).
2. Xanthosine 5'-phosphate => GMP. ATP + Xanthosine 5'-phosphate + Ammonia <=> AMP + Diphosphate + GMP (R01230, EC 6.3.5.2). Catalysed by GMP synthase (glutamine-hydrolysing): guaA (BF38_1532). Alternatively: ATP + Xanthosine 5'-phosphate + L-Glutamine + H2O <=> AMP + Diphosphate + GMP + L-Glutamate (R01231, EC 6.3.5.2). Catalysed by GMP synthase (glutamine-hydrolysing): guaA.
3. GMP <=> GDP. ATP + GMP <=> ADP + GDP (R00332, EC 2.7.4.8). Catalysed by guanylate kinase: gmk (BF38_5040).
4. GDP <=> GTP. ATP + GDP <=> ADP + GTP (R00330, EC 2.7.4.6). Catalysed by nucleoside-diphosphate kinase: ndk (BF38_2734).

Adenine ribonucleotide biosynthesis, IMP => ADP,ATP (module M00049, complete in this genome)
1. IMP => N6-(1,2-Dicarboxyethyl)-AMP. GTP + IMP + L-Aspartate <=> GDP + Orthophosphate + N6-(1,2-Dicarboxyethyl)-AMP (R01135, EC 6.3.4.4). Catalysed by adenylosuccinate synthase: purA (BF38_1191).
2. N6-(1,2-Dicarboxyethyl)-AMP => AMP. N6-(1,2-Dicarboxyethyl)-AMP <=> Fumarate + AMP (R01083, EC 4.3.2.2). Catalysed by adenylosuccinate lyase: purB.
3. AMP <=> ADP. ATP + AMP <=> 2 ADP (R00127, EC 2.7.4.3). Catalysed by adenylate kinase: adk (BF38_1369).
4. ADP <=> ATP. ATP + NDP <=> ADP + Nucleoside triphosphate (R00331, EC 2.7.4.6). Catalysed by nucleoside-diphosphate kinase: ndk.

Deoxyribonucleotide biosynthesis, ADP/GDP/CDP/UDP => dATP/dGTP/dCTP/dUTP (module M00053, complete in this genome)
1. ADP => dADP. dADP + Thioredoxin disulfide + H2O <=> Thioredoxin + ADP (R02017, EC 1.17.4.1). Catalysed by ribonucleoside-diphosphate reductase alpha chain: BF38_2572, BF38_2574; ribonucleoside-diphosphate reductase beta chain: BF38_2575.
2. dADP <=> dATP. ATP + dADP <=> ADP + dATP (R01137, EC 2.7.4.6). Catalysed by nucleoside-diphosphate kinase: ndk.
3. New starting compound: GDP => dGDP. dGDP + Thioredoxin disulfide + H2O <=> GDP + Thioredoxin (R02019, EC 1.17.4.1). Catalysed by ribonucleoside-diphosphate reductase alpha chain: BF38_2572, BF38_2574; ribonucleoside-diphosphate reductase beta chain: BF38_2575.
4. dGDP <=> dGTP. ATP + dGDP <=> ADP + dGTP (R01857, EC 2.7.4.6). Catalysed by nucleoside-diphosphate kinase: ndk.
5. New starting compound: CDP => dCDP. dCDP + Thioredoxin disulfide + H2O <=> Thioredoxin + CDP (R02024, EC 1.17.4.1). Catalysed by ribonucleoside-diphosphate reductase alpha chain: BF38_2572, BF38_2574; ribonucleoside-diphosphate reductase beta chain: BF38_2575.
6. dCDP => dCTP. ATP + dCDP <=> ADP + dCTP (R02326, EC 2.7.4.6). Catalysed by nucleoside-diphosphate kinase: ndk.
7. New starting compound: UDP => dUDP. dUDP + Thioredoxin disulfide + H2O <=> Thioredoxin + UDP (R02018, EC 1.17.4.1). Catalysed by ribonucleoside-diphosphate reductase alpha chain: BF38_2572, BF38_2574; ribonucleoside-diphosphate reductase beta chain: BF38_2575.
8. dUDP => dUTP. ATP + dUDP <=> ADP + dUTP (R02331, EC 2.7.4.6). Catalysed by nucleoside-diphosphate kinase: ndk.

Adenine ribonucleotide degradation, AMP => Urate (module M00958, partly present)
1. AMP => IMP. Reaction R00181. No gene is listed for this step.
2. IMP => Inosine. IMP + H2O <=> Inosine + Orthophosphate (R01126, EC 3.1.3.5). Catalysed by 5'-nucleotidase: BF38_5274; 5'-nucleotidase / UDP-sugar diphosphatase: BF38_4318.
3. From the substrate of step 1: AMP => Adenosine. AMP + H2O <=> Adenosine + Orthophosphate (R00183, EC 3.1.3.5). Catalysed by 5'-nucleotidase: BF38_5274; 5'-nucleotidase / UDP-sugar diphosphatase: BF38_4318.
4. Adenosine => Inosine. Adenosine + H2O <=> Inosine + Ammonia (R01560, EC 3.5.4.4). Catalysed by purine-nucleoside/S-methyl-5'-thioadenosine phosphorylase / adenosine deaminase: BF38_5071.
5. Inosine <=> Hypoxanthine. Inosine + Orthophosphate <=> Hypoxanthine + alpha-D-Ribose 1-phosphate (R01863, EC 2.4.2.1). Catalysed by purine-nucleoside phosphorylase: BF38_5260; purine-nucleoside phosphorylase: deoD (BF38_2681); purine-nucleoside/S-methyl-5'-thioadenosine phosphorylase / adenosine deaminase: BF38_5071.
6. Hypoxanthine => Xanthine. Reaction R01768 or R01769. No gene is listed for this step.
7. Xanthine => Urate. Reaction R02103 or R02107. No gene is listed for this step.

Guanine ribonucleotide degradation, GMP => Urate (module M00959, partly present)
1. GMP => Guanosine. GMP + H2O <=> Guanosine + Orthophosphate (R01227, EC 3.1.3.5). Catalysed by 5'-nucleotidase: BF38_5274; 5'-nucleotidase / UDP-sugar diphosphatase: BF38_4318.
2. Guanosine <=> Guanine. Guanosine + Orthophosphate <=> Guanine + alpha-D-Ribose 1-phosphate (R02147, EC 2.4.2.1). Catalysed by purine-nucleoside phosphorylase: BF38_5260; purine-nucleoside phosphorylase: deoD; purine-nucleoside/S-methyl-5'-thioadenosine phosphorylase / adenosine deaminase: BF38_5071.
3. Guanine => Xanthine. Reaction R01676. No gene is listed for this step.
4. Xanthine => Urate. Reaction R02103 or R02107. No gene is listed for this step.

Further reactions
- D-Ribose 5-phosphate => 5-Phospho-alpha-D-ribose 1-diphosphate. ATP + D-Ribose 5-phosphate <=> AMP + 5-Phospho-alpha-D-ribose 1-diphosphate (R01049, EC 2.7.6.1). Catalysed by ribose-phosphate pyrophosphokinase: prs (BF38_1269).
- 1-(5'-Phosphoribosyl)-5-amino-4-imidazolecarboxamide <=> 5-Amino-4-imidazolecarboxyamide. 1-(5'-Phosphoribosyl)-5-amino-4-imidazolecarboxamide + Diphosphate <=> 5-Amino-4-imidazolecarboxyamide + 5-Phospho-alpha-D-ribose 1-diphosphate (R04378, EC 2.4.2.7). Catalysed by adenine phosphoribosyltransferase: apt (BF38_162).
- Adenine => Hypoxanthine. Adenine + H2O <=> Hypoxanthine + Ammonia (R01244, EC 3.5.4.2). Catalysed by adenine deaminase: BF38_4183.
- Hypoxanthine => IMP. IMP + Diphosphate <=> Hypoxanthine + 5-Phospho-alpha-D-ribose 1-diphosphate (R01132, EC 2.4.2.8). Catalysed by hypoxanthine phosphoribosyltransferase: hpt (BF38_1286), hpt (BF38_578).
- Adenine <=> Deoxyadenosine. Deoxyadenosine + Orthophosphate <=> Adenine + 2-Deoxy-D-ribose 1-phosphate (R02557, EC 2.4.2.1). Catalysed by purine-nucleoside phosphorylase: BF38_5260; purine-nucleoside phosphorylase: deoD.
- Deoxyadenosine => dAMP. ATP + Deoxyadenosine <=> ADP + dAMP (R02089, EC 2.7.1.76). Catalysed by deoxyadenosine/deoxycytidine kinase: dck (BF38_1232).
- dAMP <=> dADP. ATP + dAMP <=> ADP + dADP (R01547, EC 2.7.4.3). Catalysed by adenylate kinase: adk.
- dAMP <=> Deoxyadenosine. dAMP + H2O <=> Deoxyadenosine + Orthophosphate (R02088, EC 3.1.3.5). Catalysed by 5'-nucleotidase: BF38_5274; 5'-nucleotidase / UDP-sugar diphosphatase: BF38_4318.
- Deoxyinosine <=> Hypoxanthine. Deoxyinosine + Orthophosphate <=> Hypoxanthine + 2-Deoxy-D-ribose 1-phosphate (R02748, EC 2.4.2.1). Catalysed by purine-nucleoside phosphorylase: BF38_5260; purine-nucleoside phosphorylase: deoD.
- AMP <=> Adenine. AMP + Diphosphate <=> Adenine + 5-Phospho-alpha-D-ribose 1-diphosphate (R00190, EC 2.4.2.7). Catalysed by adenine phosphoribosyltransferase: apt.
- Inosine => Hypoxanthine. Inosine + H2O <=> Hypoxanthine + D-Ribose (R01770, EC 3.2.2.1). Catalysed by purine nucleosidase: BF38_4050, BF38_4725, BF38_862.
- Adenosine => Adenine. Adenosine + H2O <=> Adenine + D-Ribose (R01245, EC 3.2.2.1). Catalysed by purine nucleosidase: BF38_4050, BF38_4725, BF38_862.
- Adenosine <=> Adenine. Adenosine + Orthophosphate <=> Adenine + alpha-D-Ribose 1-phosphate (R01561, EC 2.4.2.1). Catalysed by purine-nucleoside phosphorylase: BF38_5260; purine-nucleoside phosphorylase: deoD; purine-nucleoside/S-methyl-5'-thioadenosine phosphorylase / adenosine deaminase: BF38_5071.
- Xanthine => Xanthosine 5'-phosphate. Xanthosine 5'-phosphate + Diphosphate <=> Xanthine + 5-Phospho-alpha-D-ribose 1-diphosphate (R02142, EC 2.4.2.22, 2.4.2.8). Catalysed by hypoxanthine phosphoribosyltransferase: hpt; xanthine phosphoribosyltransferase: xpt (BF38_2786).
- Xanthosine 5'-phosphate => Xanthosine. Xanthosine 5'-phosphate + H2O <=> Xanthosine + Orthophosphate (R02719, EC 3.1.3.5). Catalysed by 5'-nucleotidase: BF38_5274; 5'-nucleotidase / UDP-sugar diphosphatase: BF38_4318.
- Xanthosine => Xanthine. Xanthosine + H2O <=> Xanthine + D-Ribose (R02143, EC 3.2.2.1). Catalysed by purine nucleosidase: BF38_4050, BF38_4725, BF38_862.
- Xanthosine <=> Xanthine. Xanthosine + Orthophosphate <=> Xanthine + alpha-D-Ribose 1-phosphate (R02297, EC 2.4.2.1). Catalysed by purine-nucleoside phosphorylase: BF38_5260; purine-nucleoside phosphorylase: deoD.
- Carbamoyl phosphate => HCO3- + Ammonia. ATP + Ammonia + HCO3- <=> ADP + Carbamoyl phosphate + H2O (R00150, EC 2.7.2.2). Catalysed by carbamate kinase: arcC (BF38_1661).
- P1,P4-Bis(5'-adenosyl)tetraphosphate => ADP. P1,P4-Bis(5'-adenosyl)tetraphosphate + H2O <=> 2 ADP (R00125, EC 3.6.1.41). Catalysed by bis(5'-nucleosyl)-tetraphosphatase (symmetrical): BF38_87.
- ATP => dATP. ATP + Formate <=> dATP + CO2 + H2O (R11634, EC 1.1.98.6). Catalysed by ribonucleoside-triphosphate reductase (formate): nrdD (BF38_4780).
- GMP => IMP. IMP + Ammonia + NADP+ <=> GMP + NADPH + H+ (R01134, EC 1.7.1.7). Catalysed by GMP reductase: guaC (BF38_1176).
- Guanosine => Guanine. Guanosine + H2O <=> Guanine + D-Ribose (R01677, EC 3.2.2.1). Catalysed by purine nucleosidase: BF38_4050, BF38_4725, BF38_862.
- Guanine => GMP. GMP + Diphosphate <=> Guanine + 5-Phospho-alpha-D-ribose 1-diphosphate (R01229, EC 2.4.2.22, 2.4.2.8). Catalysed by hypoxanthine phosphoribosyltransferase: hpt; xanthine phosphoribosyltransferase: xpt.
- dGTP => dGMP. dGTP + H2O <=> dGMP + Diphosphate (R01855, EC 3.6.1.-). Catalysed by XTP/dITP diphosphohydrolase: rdgB (BF38_235).
- dGMP <=> Deoxyguanosine. dGMP + H2O <=> Deoxyguanosine + Orthophosphate (R01968, EC 3.1.3.5). Catalysed by 5'-nucleotidase: BF38_5274; 5'-nucleotidase / UDP-sugar diphosphatase: BF38_4318.
- Deoxyguanosine <=> dGMP. ATP + Deoxyguanosine <=> ADP + dGMP (R01967, EC 2.7.1.113). Catalysed by deoxyguanosine kinase: dgk (BF38_1233).
- dGMP <=> dGDP. ATP + dGMP <=> ADP + dGDP (R02090, EC 2.7.4.8). Catalysed by guanylate kinase: gmk.
- N6-Succino-2-amino-2'-deoxyadenylate => dZMP. N6-Succino-2-amino-2'-deoxyadenylate <=> dZMP + Fumarate (R12851, EC 4.3.2.2). Catalysed by adenylosuccinate lyase: purB.
- dZMP => dZDP. dZMP + ATP <=> dZDP + ADP (R12852, EC 2.7.4.8). Catalysed by guanylate kinase: gmk.
- dZDP => dZTP. dZDP + ATP <=> dZTP + ADP (R12853, EC 2.7.4.6). Catalysed by nucleoside-diphosphate kinase: ndk.
- Deoxyguanosine <=> Guanine. Deoxyguanosine + Orthophosphate <=> Guanine + 2-Deoxy-D-ribose 1-phosphate (R01969, EC 2.4.2.1). Catalysed by purine-nucleoside phosphorylase: BF38_5260; purine-nucleoside phosphorylase: deoD.
- GTP => Guanosine 3'-diphosphate 5'-triphosphate. ATP + GTP <=> AMP + Guanosine 3'-diphosphate 5'-triphosphate (R00429, EC 2.7.6.5). Catalysed by GTP diphosphokinase / guanosine-3',5'-bis(diphosphate) 3'-diphosphatase: BF38_161, BF38_3632; GTP pyrophosphokinase: ywaC (BF38_100), yjbM (BF38_2432).
- Guanosine 3'-diphosphate 5'-triphosphate <=> Guanosine 3',5'-bis(diphosphate). Guanosine 3'-diphosphate 5'-triphosphate + H2O <=> Guanosine 3',5'-bis(diphosphate) + Orthophosphate (R03409, EC 3.6.1.11, 3.6.1.40). Catalysed by exopolyphosphatase / guanosine-5'-triphosphate,3'-diphosphate pyrophosphatase: BF38_5166.
- Guanosine 3',5'-bis(diphosphate) <=> GDP. Guanosine 3',5'-bis(diphosphate) + H2O <=> GDP + Diphosphate (R00336, EC 3.1.7.2). Catalysed by GTP diphosphokinase / guanosine-3',5'-bis(diphosphate) 3'-diphosphatase: BF38_161, BF38_3632.
- GTP => dGTP. GTP + Formate <=> dGTP + CO2 + H2O (R11633, EC 1.1.98.6). Catalysed by ribonucleoside-triphosphate reductase (formate): nrdD.
- ITP => IDP. ITP + H2O <=> IDP + Orthophosphate (R00719, EC 3.6.1.73). Catalysed by inosine/xanthosine triphosphatase: BF38_457.
- IDP <=> ITP. ATP + IDP <=> ADP + ITP (R00722, EC 2.7.4.6). Catalysed by nucleoside-diphosphate kinase: ndk.
- ITP => IMP. ITP + H2O <=> IMP + Diphosphate (R00720, EC 3.6.1.66). Catalysed by XTP/dITP diphosphohydrolase: rdgB.
- ADP-ribose => D-Ribose 5-phosphate. ADP-ribose + H2O <=> AMP + D-Ribose 5-phosphate (R01054, EC 3.6.1.13, 3.6.1.-). Catalysed by ADP-ribose diphosphatase: nudF (BF38_5268).
- alpha-D-Ribose 1-phosphate <=> D-Ribose 5-phosphate (R01057, EC 5.4.2.2, 5.4.2.7). Catalysed by phosphoglucomutase: pgcA (BF38_679); phosphopentomutase: deoB (BF38_5261).
- XTP => Xanthosine 5'-phosphate. XTP + H2O <=> Xanthosine 5'-phosphate + Diphosphate (R02720, EC 3.6.1.66). Catalysed by XTP/dITP diphosphohydrolase: rdgB.
- dIDP <=> dITP. ATP + dIDP <=> ADP + dITP (R03530, EC 2.7.4.6). Catalysed by nucleoside-diphosphate kinase: ndk.
- dITP => 2'-Deoxyinosine 5'-phosphate. dITP + H2O <=> 2'-Deoxyinosine 5'-phosphate + Diphosphate (R03531, EC 3.6.1.66). Catalysed by XTP/dITP diphosphohydrolase: rdgB.
- 2',3'-Cyclic AMP => 3'-AMP. 2',3'-Cyclic AMP + H2O <=> 3'-AMP (R03537, EC 3.1.4.16). Catalysed by 2',3'-cyclic-nucleotide 2'-phosphodiesterase / 3'-nucleotidase: BF38_3706, BF38_4863, BF38_5296; 2',3'-cyclic-nucleotide 2'-phosphodiesterase: BF38_4947.
- 3'-AMP => Adenosine. 3'-AMP + H2O <=> Adenosine + Orthophosphate (R01562, EC 3.1.3.6). Catalysed by 2',3'-cyclic-nucleotide 2'-phosphodiesterase / 3'-nucleotidase: BF38_3706, BF38_4863, BF38_5296.
- 2',3'-Cyclic GMP => Guanosine 3'-phosphate. 2',3'-Cyclic GMP + H2O <=> Guanosine 3'-phosphate (R05135, EC 3.1.4.16). Catalysed by 2',3'-cyclic-nucleotide 2'-phosphodiesterase / 3'-nucleotidase: BF38_3706, BF38_4863, BF38_5296; 2',3'-cyclic-nucleotide 2'-phosphodiesterase: BF38_4947.
- Guanosine 3'-phosphate => Guanosine. Guanosine 3'-phosphate + H2O <=> Guanosine + Orthophosphate (R02148, EC 3.1.3.6). Catalysed by 2',3'-cyclic-nucleotide 2'-phosphodiesterase / 3'-nucleotidase: BF38_3706, BF38_4863, BF38_5296.
- Sulfate => Adenylyl sulfate. ATP + Sulfate <=> Diphosphate + Adenylyl sulfate (R00529, EC 2.7.7.4). Catalysed by sulfate adenylyltransferase: sat (BF38_2642).
- Adenylyl sulfate => 3'-Phosphoadenylyl sulfate. ATP + Adenylyl sulfate <=> ADP + 3'-Phosphoadenylyl sulfate (R00509, EC 2.7.1.25). Catalysed by adenylylsulfate kinase: cysC (BF38_2643).

Modules complete in this genome
- De novo purine biosynthesis, PRPP + glutamine => IMP (M00048)
- Adenine ribonucleotide biosynthesis, IMP => ADP,ATP (M00049)
- Guanine ribonucleotide biosynthesis, IMP => GDP,GTP (M00050)
- Deoxyribonucleotide biosynthesis, ADP/GDP/CDP/UDP => dATP/dGTP/dCTP/dUTP (M00053)
- PRPP biosynthesis, ribose-5P => PRPP (M00005)
